A KEGG organism pathway
Organism: Anabaena sp. 90 (Prokaryotes > Bacteria > Cyanobacteriota > Anabaena)
Derived from the reference map by orthology, which does not show that the pathway is active here.
Only part of this genome's gene assignments is listed here.

Reaction sequence 1
1) Pyruvate + Thiamin diphosphate => 2-(alpha-Hydroxyethyl)thiamine diphosphate. Pyruvate + Thiamin diphosphate <=> 2-(alpha-Hydroxyethyl)thiamine diphosphate + CO2 (R00014, EC 1.2.4.1). Catalysed by pyruvate dehydrogenase E1 component subunit alpha: ANA_C20155; pyruvate dehydrogenase E1 component subunit beta: tkt (ANA_C20552).
2) 2-(alpha-Hydroxyethyl)thiamine diphosphate + Enzyme N6-(lipoyl)lysine <=> [Dihydrolipoyllysine-residue acetyltransferase] S-acetyldihydrolipoyllysine + Thiamin diphosphate (R03270, EC 1.2.4.1). Catalysed by pyruvate dehydrogenase E1 component subunit alpha: ANA_C20155; pyruvate dehydrogenase E1 component subunit beta: tkt.
3) [Dihydrolipoyllysine-residue acetyltransferase] S-acetyldihydrolipoyllysine <=> Acetyl-CoA + Enzyme N6-(dihydrolipoyl)lysine. Acetyl-CoA + Enzyme N6-(dihydrolipoyl)lysine <=> CoA + [Dihydrolipoyllysine-residue acetyltransferase] S-acetyldihydrolipoyllysine (R02569, EC 2.3.1.12). Catalysed by pyruvate dehydrogenase E2 component (dihydrolipoyllysine-residue acetyltransferase): ANA_C20360.
  Alternative to steps 1-3: Pyruvate => Acetyl-CoA. Pyruvate + CoA + NAD+ <=> Acetyl-CoA + CO2 + NADH + H+ (R00209, EC 1.2.1.104). Catalysed by pyruvate dehydrogenase E1 component subunit alpha: ANA_C20155; pyruvate dehydrogenase E1 component subunit beta: tkt; dihydrolipoyl dehydrogenase: lpdA (ANA_C12570); pyruvate dehydrogenase E2 component (dihydrolipoyllysine-residue acetyltransferase): ANA_C20360. Alternatively: 2 Reduced ferredoxin + Acetyl-CoA + CO2 + 2 H+ <=> 2 Oxidized ferredoxin + Pyruvate + CoA (R01196, EC 1.2.7.1). Catalysed by pyruvate-ferredoxin/flavodoxin oxidoreductase: nifJ (ANA_C11949), nifJ (ANA_C13770). Alternatively: Pyruvate + CoA + Oxidized flavodoxin <=> Acetyl-CoA + CO2 + Reduced flavodoxin (R10866, EC 1.2.8.1). Catalysed by pyruvate-ferredoxin/flavodoxin oxidoreductase: nifJ.
4) Enzyme N6-(dihydrolipoyl)lysine <=> Enzyme N6-(lipoyl)lysine. Enzyme N6-(dihydrolipoyl)lysine + NAD+ <=> Enzyme N6-(lipoyl)lysine + NADH + H+ (R07618, EC 1.8.1.4). Catalysed by dihydrolipoyl dehydrogenase: lpdA.

Further reactions
  Phosphoenolpyruvate => Oxaloacetate. Orthophosphate + Oxaloacetate <=> H2O + Phosphoenolpyruvate + CO2 (R00345, EC 4.1.1.31). Catalysed by phosphoenolpyruvate carboxylase: ppc (ANA_C10835).
  Acetyl phosphate <=> Acetate. ATP + Acetate <=> ADP + Acetyl phosphate (R00315, EC 2.7.2.1). Catalysed by acetate kinase: ANA_C11613.
  Pyruvate <=> Phosphoenolpyruvate. ATP + Pyruvate + H2O <=> AMP + Phosphoenolpyruvate + Orthophosphate (R00199, EC 2.7.9.2). Catalysed by pyruvate, water dikinase: ppsA (ANA_C11956), ANA_C20141, ppdK (ANA_C20537).
  Phosphoenolpyruvate => Pyruvate. ATP + Pyruvate <=> ADP + Phosphoenolpyruvate (R00200, EC 2.7.1.40). Catalysed by pyruvate kinase: ANA_C10929, ANA_C11955, pyk (ANA_C12798).
  Acetate <=> Acetyl adenylate. ATP + Acetate <=> Diphosphate + Acetyl adenylate (R00316, EC 6.2.1.1). Catalysed by acetyl-CoA synthetase: ANA_C20698.
  Acetyl adenylate <=> Acetyl-CoA. Acetyl adenylate + CoA <=> AMP + Acetyl-CoA (R00236, EC 6.2.1.1). Catalysed by acetyl-CoA synthetase: ANA_C20698.
  Acetyl-CoA => (R)-2-Hydroxybutane-1,2,4-tricarboxylate. Acetyl-CoA + H2O + 2-Oxoglutarate <=> (R)-2-Hydroxybutane-1,2,4-tricarboxylate + CoA (R00271, EC 2.3.3.14). Catalysed by homocitrate synthase NifV: nifV (ANA_C10898).
  (S)-Malate <=> Pyruvate. (S)-Malate + NAD+ <=> Pyruvate + CO2 + NADH + H+ (R00214, EC 1.1.1.38). Catalysed by malate dehydrogenase (oxaloacetate-decarboxylating): ANA_C12880.
  Acetyl-CoA => Malonyl-CoA. ATP + Acetyl-CoA + HCO3- <=> ADP + Orthophosphate + Malonyl-CoA (R00742, EC 6.4.1.2). Catalysed by acetyl-CoA carboxylase, biotin carboxylase subunit: accC (ANA_C13622); acetyl-CoA carboxylase carboxyl transferase subunit alpha: accA (ANA_C11208); acetyl-CoA carboxylase carboxyl transferase subunit beta: accD (ANA_C11591).
  Acetyl-CoA => alpha-Isopropylmalate. alpha-Isopropylmalate + CoA <=> Acetyl-CoA + 3-Methyl-2-oxobutanoic acid + H2O (R01213, EC 2.3.3.13). Catalysed by 2-isopropylmalate synthase: leuA (ANA_C11773), ANA_C20318.
  Phosphoenolpyruvate => Pyruvate. Nucleoside triphosphate + Pyruvate <=> NDP + Phosphoenolpyruvate (R02320, EC 2.7.1.40). Catalysed by pyruvate kinase: ANA_C10929, ANA_C11955, pyk.
  (S)-Malate <=> Fumarate. (S)-Malate <=> Fumarate + H2O (R01082, EC 4.2.1.2). Catalysed by fumarate hydratase, class II: aspA (ANA_C10560).
  Acetaldehyde <=> Acetate. Acetaldehyde + NAD+ + H2O <=> Acetate + NADH + H+ (R00710, EC 1.2.1.3). Catalysed by aldehyde dehydrogenase (NAD+): ANA_C10080.
  (R)-S-Lactoylglutathione => (R)-Lactate. (R)-S-Lactoylglutathione + H2O <=> Glutathione + (R)-Lactate (R01736, EC 3.1.2.6). Catalysed by hydroxyacylglutathione hydrolase: gloB (ANA_C11178).
  (R)-S-Lactoylglutathione <=> Methylglyoxal. (R)-S-Lactoylglutathione <=> Glutathione + Methylglyoxal (R02530, EC 4.4.1.5). Catalysed by lactoylglutathione lyase: ANA_C12345.

This pathway is Pyruvate metabolism - Anabaena sp. 90.
KEGG pathway anb00620
Class: Metabolism > Carbohydrate metabolism

Modules complete in this genome
  Pyruvate oxidation, pyruvate => acetyl-CoA (M00307)
